Path2Models BMID000000141210: Folate biosynthesis
Organism: Fibrobacter succinogenes (strain ATCC 19169 / S85)
24 reactions and 11 genes.
The model assigns no subsystems; reactions are grouped by the KEGG pathway of their KEGG reaction, so a group may be only a fragment of its pathway. Arrows are two-way because the pipeline did not curate directions.

reaction | equation | compartment | EC | gene rule | PMID
dihydrofolate:NAD+ oxidoreductase | H(+) + NADH(2-) + folate ⇌ dihydrofolate(2-) + NAD(+) | intracellular | 1.5.1.3 | Fisuc_0020 | -
5,6,7,8-tetrahydrofolate:NAD+ oxidoreductase | H(+) + NADH(2-) + dihydrofolate(2-) ⇌ (6S)-5,6,7,8-tetrahydrofolate + NAD(+) | intracellular | 1.5.1.3 | Fisuc_0020 | -
5,6,7,8-tetrahydrofolate:NAD+ oxidoreductase | 2 H(+) + 2 NADH(2-) + folate ⇌ (6S)-5,6,7,8-tetrahydrofolate + 2 NAD(+) | intracellular | 1.5.1.3 | Fisuc_0020 | -
5,6,7,8-tetrahydrofolate:NADP+ oxidoreductase | H(+) + dihydrofolate(2-) + NADPH ⇌ NADP(+) + (6S)-5,6,7,8-tetrahydrofolate | intracellular | 1.5.1.3 | Fisuc_0020 | -
dihydrofolate:NADP+ oxidoreductase | H(+) + NADPH + folate ⇌ dihydrofolate(2-) + NADP(+) | intracellular | 1.5.1.3 | Fisuc_0020 | -
7,8-dihydropteroate:L-glutamate ligase (ADP-forming) | H(+) + dihydrofolate(2-) + ADP + phosphate ⇌ ATP + L-glutamate + 7,8-dihydropteroate | intracellular | 6.3.2.12, 6.3.2.17 | Fisuc_0203 | -
2-amino-4-hydroxy-6-hydroxymethyl-7,8-dihydropteridine-diphosphate:4-aminobenzoate 2-amino-4-hydroxydihydropteridine-6-methenyltransferase | 2-Amino-4-hydroxy-6-hydroxymethyl-7,8-dihydropteridine diphosphate + 4-aminobenzoate ⇌ diphosphate(3-) + 7,8-dihydropteroate | intracellular | 2.5.1.15 | Fisuc_2777 | -
2-amino-4-hydroxy-6-hydroxymethyl-7,8-dihydropteridine:4-aminobenzoate 2-amino-4-hydroxydihydropteridine-6-methenyltransferase | H2O + 7,8-dihydropteroate ⇌ 4-aminobenzoate + 2-amino-6-(hydroxymethyl)-7,8-dihydropteridin-4-ol | intracellular | 2.5.1.15 | Fisuc_2777 | -
ATP:2-amino-4-hydroxy-6-hydroxymethyl-7,8-dihydropteridine 6'-pyrophosphotransferase | H(+) + 2-Amino-4-hydroxy-6-hydroxymethyl-7,8-dihydropteridine diphosphate + AMP ⇌ ATP + 2-amino-6-(hydroxymethyl)-7,8-dihydropteridin-4-ol | intracellular | 2.7.6.3 | Fisuc_2429 | -
2-amino-4-hydroxy-6-(D-erythro-1,2,3-trihydroxypropyl)-7,8-dihydropteridine glycolaldehyde-lyase | 7,8-dihydroneopterin ⇌ glycolaldehyde + 2-amino-6-(hydroxymethyl)-7,8-dihydropteridin-4-ol | intracellular | 4.1.2.25 | Fisuc_0383 | -
4-amino-4-deoxychorismate pyruvate-lyase | H(+) + pyruvate + 4-aminobenzoate ⇌ 4-amino-4-deoxychorismate(1-) | intracellular | 4.1.3.38 | Fisuc_1532 | -
chorismate:L-glutamine aminotransferase | chorismate(2-) + L-glutamine zwitterion ⇌ 4-amino-4-deoxychorismate(1-) + L-glutamate | intracellular | 2.6.1.85 | Fisuc_1532 | -
Tetrahydrofolyl-[Glu](n):L-glutamate gamma-ligase (ADP-forming) | Tetrahydrofolyl-[Glu](n) + ATP + L-glutamate ⇌ Tetrahydrofolyl-[Glu](n) + ADP + phosphate | intracellular | 6.3.2.17 | Fisuc_0203 | -
Tetrahydrofolate:L-glutamate gamma-ligase (ADP-forming) | ATP + (6S)-5,6,7,8-tetrahydrofolate + L-glutamate ⇌ a tetrahydrofolate-glutamate + ADP + phosphate | intracellular | 6.3.2.17 | Fisuc_0203 | -
5,6,7,8-tetrahydrofolate:NADP+ oxidoreductase | 2 H(+) + 2 NADPH + folate ⇌ 2 NADP(+) + (6S)-5,6,7,8-tetrahydrofolate | intracellular | 1.5.1.3 | Fisuc_0020 | -
7-aminomethyl-7-carbaguanine:NADP+ oxidoreductase | 3 H(+) + 7-cyano-7-deazaguanine + 2 NADPH ⇌ 7-ammoniomethyl-7-deazaguanine + 2 NADP(+) | intracellular | 1.7.1.13 | Fisuc_2305 | -
GTP 8,9-hydrolase | H(+) + H2O + GTP ⇌ Formamidopyrimidine nucleoside triphosphate | intracellular | 3.5.4.16 | Fisuc_1512 | -
formamidopyrimidine nucleoside triphosphate amidohydrolase | H2O + Formamidopyrimidine nucleoside triphosphate ⇌ 2 H(+) + formate + triaminopyrimidine triphosphate | intracellular | 3.5.4.16 | Fisuc_1512 | -
2,5-Diaminopyrimidine nucleoside triphosphate mutase | H(+) + triaminopyrimidine triphosphate ⇌ 2,5-Diamino-6-(5'-triphosphoryl-3',4'-trihydroxy-2'-oxopentyl)- amino-4-oxopyrimidine | intracellular | 3.5.4.16 | Fisuc_1512 | -
2-Amino-4-hydroxy-6-(erythro-1,2,3-trihydroxypropyl) dihydropteridine triphosphate hydrolase | H(+) + H2O + 7,8-dihydroneopterin 3'-triphosphate(4-) ⇌ 2,5-Diamino-6-(5'-triphosphoryl-3',4'-trihydroxy-2'-oxopentyl)- amino-4-oxopyrimidine | intracellular | 3.5.4.16 | Fisuc_1512 | -
7-carboxy-7-carbaguanine:ammonia ligase (ADP-forming) | H(+) + H2O + 7-cyano-7-deazaguanine + ADP + phosphate ⇌ NH4(+) + ATP + 7-carboxy-7-deazaguanine | intracellular | 6.3.4.20 | Fisuc_2953 | -
6-carboxy-5,6,7,8-tetrahydropterin ammonia-lyase | H(+) + 6-carboxy-5,6,7,8-tetrahydropterin ⇌ NH4(+) + 7-carboxy-7-deazaguanine | intracellular | 4.3.99.3 | Fisuc_2951 | -
2-amino-4-hydroxy-6-(erythro-1,2,3-trihydroxypropyl) dihydropteridine triphosphate lyase | H(+) + triphosphate(4-) + 6-pyruvoyl-5,6,7,8-tetrahydropterin ⇌ H(+) + 7,8-dihydroneopterin 3'-triphosphate(4-) | intracellular | 4.2.3.12 | Fisuc_2952 | -
7,8-dihydroneopterin 3'-triphosphate acetaldehyde-lyase (6-carboxy-5,6,7,8-tetrahydropterin and triphosphate-forming) | H(+) + H2O + 7,8-dihydroneopterin 3'-triphosphate(4-) ⇌ 2 H(+) + 6-carboxy-5,6,7,8-tetrahydropterin + triphosphate(4-) + acetaldehyde | intracellular | 4.1.2.50 | Fisuc_2952 | -